Starch and sucrose metabolism in an organism or community that the file does not name
Subsystem of SRR9206150.asm1 (Gibbons-Lab/2021_microbiome_course_data), a genome-scale metabolic model of an organism or community that the file does not name. It holds 12 reactions and 9 genes.
The model file names no subsystems; reactions are grouped by the subsystem or pathway that their identifiers have in BiGG, VMH, KEGG or MetaCyc, so a group may be only a fragment of its pathway.

1. Beta-glucosidase (BGLA), EC 3.2.1.21, 3.2.1.74
   Cellobiose + H2O ⇌ 2 D-Glucose  (cytosol)
   Genes: k141_109_115 or k141_82_170

2. Maltose 6  phosphate glucosidase (MAL6PG), EC 3.2.1.122
   H2O + Maltose 6'-phosphate ⇌ D-Glucose 6-phosphate + D-Glucose  (cytosol)

3. Beta-glucoside kinase (BGLK)
   ATP + Cellobiose + H2O → ADP + D-Glucose 6-phosphate + D-Glucose + H+  (cytosol)
   Genes: k141_38_7

4. Glycogen synthase  ADPGlc   4 units (GLCS3_1)
   4 ADPglucose → 4 ADP + Glycogen 4 units linear glucan + 4 H+  (cytosol)

5. 1 4 alpha glucan branching enzyme  glyg4n   bglyg4n (GLBRAN3)
   Glycogen 4 units linear glucan → Branching glycogen 4 units  (cytosol)

6. Glycogen debranching enzyme  bglyg4n   glyg4n (GLDBRAN3)
   Branching glycogen 4 units → Glycogen 4 units linear glucan  (cytosol)
   Genes: k141_95_9

7. Isoamylase (ISOAML)
   Branching glycogen 4 units + H2O → Maltotetraose  (cytosol)
   Genes: k141_95_9

8. RXN-12960 (MAK)
   ATP + Maltose ⇌ ADP + H+ + Alpha-maltose 1-phosphate  (cytosol)
   Genes: k141_24_2

9. Maltosyltransferase  4 units specific (MALTT)
   2 Alpha-maltose 1-phosphate → Glycogen 4 units linear glucan + 2 Phosphate  (cytosol)

10. Alpha glucosidase (MALT), EC 3.2.1.20
   H2O + Maltose → 2 D-Glucose  (cytosol)
   Genes: k141_109_131 or k141_74_5

11. MNXR86162 (PEPA)
   Maltose + Phosphate → H2O + Maltose 6'-phosphate  (cytosol)
   Genes: k141_116_465

12. PGMT_2
   Beta D Glucose 1 phosphate → D-Glucose 6-phosphate  (cytosol)
   Genes: k141_36_9

Genes: k141_109_115, k141_82_170, k141_38_7, k141_95_9, k141_24_2, k141_109_131, k141_74_5, k141_116_465, k141_36_9